SalbSEED (Salb-GEM): Exchange and demand reactions
Organism: Streptomyces albus J1074
107 reactions.

Boundary reactions, extracellular_0, both ways: H+; L-methionine R-oxide; Pb; ARSENOBETAINE; L-alanylglycine; ala-L-Thr-L; PPi; ala-L-glu-L; Salicin; Cd2+; Cbl; GLUM; D-Fructose; H2O; L-Glutamate; Na+; Cu2+; L-Leucine; D-Mannitol; Cys-Gly; NH3; L-Arginine; Ornithine; hexanesulfonate; Maltose; Glycerol; Gly-Met; Phosphate; GABA; L-Methionine; Zn2+; ala-L-asp-L; Sucrose; ethanesulfonate; Dulcose; Taurine; Gly-Phe; Spermidine; Ferrichrome; D-Methionine; N-Acetyl-D-glucosamine; Butyro-betaine; Gly-Cys; Ursin; Putrescine; XAN; Gly-Gln; L-Arabinose; Sorbitol; Vitamin B12r; Glycine; Mg; K+; D-Mannose; Thyminose; L-Lactate; Arsenate; Isethionate; butanesulfonate; BET; Gly-Tyr; L-Proline; fe3; Co2+; L-Methionine S-oxide; Hg2+; Ala-Leu; L-Cysteate; gly-asp-L; D-Glucose; MOPS; TRHL; D-Ribose; HYXN; crotonobetaine; Sulfoacetate; gly-pro-L; Sulfate; Gly-Leu; L-Isoleucine; BIOT; O2; Vitamin B12; gly-glu-L; methanesulfonate; Ala-Gln; Arsenite; met-L-ala-L; L-Valine; gly-asn-L; Ala-His; Thiamin; L-Inositol; CO2; TTP; Folate; meso-2,6-Diaminopimelate; Mn2+; Heme; Ca2+; ocdca; Cl-; Menaquinone 7; L-Tryptophan.
Boundary reactions, cytosol_0, both ways: S-Adenosyl-4-methylthio-2-oxobutanoate; glycogen(n-1); Biomass.